# Inositol phosphate metabolism - Leuconostoc mesenteroides KFRI-MG
KEGG pathway lmk00562
Organism: Leuconostoc mesenteroides KFRI-MG (Prokaryotes > Bacteria > Bacilli > Leuconostoc)
The steps and any description are KEGG's general ones. This genome's genes are matched to them by orthology.
Class: Metabolism > Carbohydrate metabolism

Reactions:
  1D-myo-Inositol 3-phosphate => myo-Inositol. 1D-myo-Inositol 3-phosphate + H2O <=> myo-Inositol + Orthophosphate (R01187, EC 3.1.3.25). Catalysed by myo-inositol-1(or 4)-monophosphatase: LMES_1121.
  Inositol 1-phosphate => myo-Inositol. Inositol 1-phosphate + H2O <=> myo-Inositol + Orthophosphate (R01185, EC 3.1.3.25). Catalysed by myo-inositol-1(or 4)-monophosphatase: LMES_1121.
  Glycerone phosphate => D-Glyceraldehyde 3-phosphate. D-Glyceraldehyde 3-phosphate <=> Glycerone phosphate (R01015, EC 5.3.1.1). Catalysed by triosephosphate isomerase (TIM): LMES_0185.
  myo-Inositol 4-phosphate => myo-Inositol. myo-Inositol 4-phosphate + H2O <=> myo-Inositol + Orthophosphate (R01186, EC 3.1.3.25). Catalysed by myo-inositol-1(or 4)-monophosphatase: LMES_1121.
